521097.5 (emmamglass/ProbioticsAndWomensHealth): Purine metabolism
Organism: Capnocytophaga ochracea DSM 7271
69 reactions and 58 genes.
The model file names no subsystems; reactions are grouped by the subsystem or pathway that their identifiers have in BiGG, VMH, KEGG or MetaCyc, so a group may be only a fragment of its pathway.
The model names genes by KEGG entries, such as myr:MYRA21_2298. These are probably homologs, not this organism's own genes.

1. 3.6.4.9-RXN, EC 3.6.1.15, 3.6.1.3, 3.6.1.5
   ATP + H2O -> ADP + Phosphate + H+  (cytosol)
   Genes: myr:MYRA21_2298 or coc:Coch_0243 or cbb:CLD_3264

2. APS:ATP adenylyltransferase, EC 2.7.7.53
   APS + ATP -> Sulfate + AppppA + H+  (cytosol)
   Genes: nac:AQV86_01485

3. P1,P4-Bis(5'-Adenosyl)-Tetraphosphate Adenylohydrolase, EC 3.6.1.17, 3.6.1.61
   H2O + AppppA <-> ATP + AMP + H+  (cytosol)
   Genes: dmr:Deima_2556

4. Bis(5'-Nucleosyl)-Tetraphosphatase (Symmetrical), EC 3.6.1.41
   H2O + AppppA <-> 2 ADP  (cytosol)
   Genes: oih:OB1223

5. ADP:ATP adenylyltransferase, EC 2.7.7.53
   ATP + ADP -> Phosphate + H+ + AppppA  (cytosol)
   Genes: nac:AQV86_01485

6. 5'-Nucleotidase, EC 3.1.3.5
   AMP + H2O -> Adenosine + Phosphate  (cytosol)
   Genes: coc:Coch_1351 or mdv:C5Q96_06450 or rai:RA0C_0648 or ibu:IB211_02953c or coc:Coch_1793

7. Purine Nucleoside Phosphorylase, EC 2.4.2.1
   Phosphate + Adenosine <-> Adenine + Ribose 1-phosphate  (cytosol)
   Genes: coc:Coch_1936

8. ADENPRIBOSYLTRAN-RXN, EC 2.4.2.7, 2.4.2.8
   PRPP + Adenine -> PPi + AMP + H+  (cytosol)
   Genes: coc:Coch_1719

9. Deoxyadenosine:orthophosphate ribosyltransferase, EC 2.4.2.1
   Adenine + deoxyribose-1-phosphate -> Phosphate + Deoxyadenosine  (cytosol)
   Genes: coc:Coch_1936

10. ATP:deoxyadenosine 5'-phosphotransferase, EC 2.7.1.76
   ATP + Deoxyadenosine <-> ADP + H+ + dAMP  (cytosol)
   Genes: coc:Coch_1627

11. 2'-Deoxyadenosine 5'-monophosphate phosphohydrolase, EC 3.1.3.5
   dAMP + H2O -> Deoxyadenosine + Phosphate  (cytosol)
   Genes: coc:Coch_1351 or mdv:C5Q96_06450 or rai:RA0C_0648 or ibu:IB211_02953c or coc:Coch_1793

12. Atp:Damp Phosphotransferase, EC 2.7.4.11, 2.7.4.3
   ATP + H+ + dAMP <-> ADP + dADP  (cytosol)
   Genes: coc:Coch_0490

13. 2'-Deoxyadenosine 5'-diphosphate:oxidized-thioredoxin, EC 1.17.4.1
   ADP + trdrd <-> dADP + H2O + trdox  (cytosol)
   Genes: coc:Coch_1963 or coc:Coch_1205

14. dATP:pyruvate 2-O-phosphotransferase, EC 2.7.1.40
   Phosphoenolpyruvate + H+ + dADP <-> Pyruvate + dATP  (cytosol)
   Genes: coc:Coch_1063

15. GTP:pyruvate 2-O-phosphotransferase, EC 2.7.1.40
   GDP + Phosphoenolpyruvate + H+ <-> Pyruvate + GTP  (cytosol)
   Genes: coc:Coch_1063

16. dATP:pyruvate O2-phosphotransferase, EC 2.7.1.40
   Phosphoenolpyruvate + H+ + dGDP <-> Pyruvate + dGTP  (cytosol)
   Genes: coc:Coch_1063

17. 2'-Deoxyguanosine 5'-triphosphate diphosphohydrolase, EC 3.6.1.-, 3.6.1.19
   H2O + dGTP -> PPi + 2 H+ + dGMP  (cytosol)
   Genes: coc:Coch_0285 or coc:Coch_0174

18. 2'-Deoxyguanosine 5'-monophosphate phosphohydrolase, EC 3.1.3.5
   dGMP + H2O -> Deoxyguanosine + Phosphate  (cytosol)
   Genes: coc:Coch_1351 or mdv:C5Q96_06450 or rai:RA0C_0648 or ibu:IB211_02953c or coc:Coch_1793

19. ATP:deoxyguanosine 5'-phosphotransferase, EC 2.7.1.113
   ATP + Deoxyguanosine <-> ADP + H+ + dGMP  (cytosol)
   Genes: coc:Coch_1530

20. Dgmp Phosphotransferase, EC 2.7.4.12, 2.7.4.8
   ATP + H+ + dGMP <-> ADP + dGDP  (cytosol)
   Genes: coc:Coch_2168

21. 2'-Deoxyguanosine 5'-diphosphate:oxidized-thioredoxin, EC 1.17.4.1
   GDP + trdrd <-> dGDP + H2O + trdox  (cytosol)
   Genes: coc:Coch_1963 or coc:Coch_1205

22. dGTP triphosphohydrolase, EC 3.1.5.1
   H2O + dGTP <-> Deoxyguanosine + H+ + Triphosphate  (cytosol)
   Genes: coc:Coch_1497

23. Adenine aminohydrolase, EC 3.5.4.2
   H2O + H+ + Adenine <-> NH3 + HYXN  (cytosol)
   Genes: acin:CBP34_04590

24. Inosine:Phosphate Alpha-D-Ribosyltransferase, EC 2.4.2.1, 2.4.2.15
   HYXN + Ribose 1-phosphate -> Phosphate + Inosine  (cytosol)
   Genes: coc:Coch_1936

25. 5'-AMP nucleotidase, EC 3.1.3.5, 3.1.3.99
   IMP + H2O <-> Inosine + Phosphate  (cytosol)
   Genes: coc:Coch_1351 or mdv:C5Q96_06450 or rai:RA0C_0648 or ibu:IB211_02953c or coc:Coch_1793

26. Deoxyinosine:orthophosphate ribosyltransferase, EC 2.4.2.1, 2.4.2.4
   HYXN + deoxyribose-1-phosphate -> Deoxyinosine + Phosphate  (cytosol)
   Genes: coc:Coch_1936

27. Xanthosine:Orthophosphate Ribosyltransferase, EC 2.4.2.-, 2.4.2.1
   XAN + Ribose 1-phosphate -> Phosphate + Xanthosine  (cytosol)
   Genes: coc:Coch_1936

28. Xanthosine ribohydrolase, EC 3.2.2.1, 3.2.2.8
   Xanthosine + H2O <-> D-Ribose + XAN  (cytosol)

29. xanthine:NAD+ oxidoreductase, EC 1.1.1.204, 1.17.1.4
   H2O + NAD + XAN <-> Urate + NADH + H+  (cytosol)

30. Purine Nucleoside Phosphorylase, EC 2.4.2.1, 2.4.2.15
   Guanine + Ribose 1-phosphate -> Phosphate + Guanosine  (cytosol)
   Genes: coc:Coch_1936

31. 5'-AMP nucleotidase, EC 3.1.3.5
   GMP + H2O <-> Guanosine + Phosphate  (cytosol)
   Genes: coc:Coch_1351 or mdv:C5Q96_06450 or rai:RA0C_0648 or ibu:IB211_02953c or coc:Coch_1793

32. ADENOSINE-KINASE-RXN, EC 2.7.1.20, 2.7.1.74
   ATP + Adenosine -> ADP + AMP + H+  (cytosol)
   Genes: coc:Coch_1627

33. Gtp Diphosphokinase, EC 2.7.6.5
   ATP + GTP <-> Guanosine 5'-triphosphate,3'-diphosphate + AMP + 2 H+  (cytosol)
   Genes: coc:Coch_0007

34. Guanosine-5'-Triphosphate,3'-Diphosphate Pyrophosphatase, EC 3.6.1.11, 3.6.1.40
   H2O + Guanosine 5'-triphosphate,3'-diphosphate -> Phosphate + H+ + Guanosine 3',5'-bis(diphosphate)  (cytosol)
   Genes: pre:PCA10_30630 or thet:F1847_00030 or coc:Coch_2076 or hsc:HVS_14940

35. Guanosine-3',5'-bis(diphosphate) 3'-pyrophosphohydrolase, EC 3.1.7.2
   Guanosine 3',5'-bis(diphosphate) + H2O -> GDP + PPi  (cytosol)
   Genes: coc:Coch_0007

36. Allantoinase, EC 3.5.2.5
   (S)-(+)-allantoin + H2O -> Allantoate + H+  (cytosol)
   Genes: psya:AOT82_210

37. ALLANTOICASE-RXN, EC 3.5.3.4
   H2O + Allantoate <-> Urea + Ureidoglycolate  (cytosol)

38. Ureidoglycolase, EC 4.3.2.3
   Ureidoglycolate <-> Glyoxalate + Urea  (cytosol)

39. Diphosphate 5-Phospho-Alpha-D-Ribosyltransferase, EC 2.4.2.22, 2.4.2.7, 2.4.2.8
   PRPP + Guanine -> PPi + H+ + GMP  (cytosol)
   Genes: coc:Coch_1719

40. Guanylate Kinase, EC 2.7.4.8
   ATP + H+ + GMP <-> ADP + GDP  (cytosol)
   Genes: coc:Coch_2168

41. 1-(5'-Phosphoribosyl)-5-Amino-4-Imidazolecarboxamide:Pyrophosphate Phosphoribosyltransferase, EC 2.4.2.7
   5-Amino-4-imidazolecarboxyamide + PRPP -> AICAR + PPi + H+  (cytosol)
   Genes: coc:Coch_1719

42. 6-N-(1,2-Dicarboxyethyl)Amp Amp-Lyase, EC 4.3.2.2
   SAICAR <-> Fumarate + AICAR  (cytosol)
   Genes: coc:Coch_1238

43. 6-N-(1,2-dicarboxyethyl)AMP AMP-lyase, EC 4.3.2.2
   Adenylosuccinate <-> AMP + Fumarate  (cytosol)
   Genes: coc:Coch_1238

44. 10-Formyltetrahydrofolate:5'-phosphoribosyl-5-amino-4-, EC 2.1.2.3
   10-Formyltetrahydrofolate + AICAR <-> FAICAR + Tetrahydrofolate  (cytosol)
   Genes: coc:Coch_1554

45. Phosphoribosylglycinamide Formyltransferase, EC 2.1.2.2
   10-Formyltetrahydrofolate + GAR <-> H+ + Tetrahydrofolate + N-Formyl-GAR  (cytosol)
   Genes: coc:Coch_0719

46. Phosphoribosylformylglycinamidine Synthase, EC 6.3.5.3
   N-Formyl-GAR + H2O + ATP + L-Glutamine -> 5'-Phosphoribosylformylglycinamidine + ADP + Phosphate + L-Glutamate + H+  (cytosol)
   Genes: coc:Coch_1280

47. Phosphoribosylformylglycinamidine Cyclo-Ligase, EC 6.3.3.1
   ATP + 5'-Phosphoribosylformylglycinamidine <-> AIR + ADP + Phosphate + H+  (cytosol)
   Genes: coc:Coch_1583

48. 5-Amino-1-(5-Phospho-D-Ribosyl)Imidazole:Carbon-Dioxide Ligase (Adp-Forming), EC 6.3.4.18
   ATP + H2CO3 + AIR -> 5-phosphoribosyl-5-carboxyaminoimidazole + ADP + Phosphate + 2 H+  (cytosol)
   Genes: coc:Coch_0516

49. IMP 1,2-hydrolase (decyclizing), EC 2.1.2.3, 3.5.4.10
   FAICAR -> H2O + IMP  (cytosol)
   Genes: coc:Coch_1554

50. IMP dehydrogenase, EC 1.1.1.205
   H2O + NAD + IMP <-> NADH + H+ + XMP  (cytosol)
   Genes: coc:Coch_0015 or acf:AciM339_0729

51. Xanthosine 5'-Phosphate Phosphohydrolase, EC 3.1.3.5
   XMP + H2O -> Xanthosine + Phosphate  (cytosol)
   Genes: coc:Coch_1351 or mdv:C5Q96_06450 or rai:RA0C_0648 or ibu:IB211_02953c or coc:Coch_1793

52. Gmp Synthetase, EC 6.3.4.1, 6.3.5.2
   ATP + NH3 + XMP -> PPi + AMP + 3 H+ + GMP  (cytosol)
   Genes: coc:Coch_1861

53. GMP synthase, EC 6.3.5.2
   H2O + ATP + L-Glutamine + XMP -> PPi + AMP + L-Glutamate + 3 H+ + GMP  (cytosol)
   Genes: coc:Coch_1861

54. ADENYLOSUCCINATE-SYNTHASE-RXN, EC 6.3.4.4
   GTP + L-Aspartate + IMP -> Phosphate + GDP + 2 H+ + Adenylosuccinate  (cytosol)
   Genes: coc:Coch_0248

55. Adenylate Cyclase, Nucleus, EC 4.6.1.1
   ATP -> PPi + H+ + cAMP  (cytosol)
   Genes: cmr:Cycma_3864 or lfs:HFV01_24045 or cyc:PCC7424_5004 or coc:Coch_1434

56. Adenosine 3',5'-Phosphate 5'-Nucleotidohydrolase, Nucleus, EC 3.1.4.17, 3.1.4.53
   cAMP + H2O -> AMP + H+  (cytosol)
   Genes: ccoh:SAMEA4530647_0482 or ncl:C5F47_07330

57. Guanylate Cyclase, Nucleus, EC 4.6.1.1, 4.6.1.2
   GTP -> cGMP + PPi + H+  (cytosol)
   Genes: cmr:Cycma_3864 or lfs:HFV01_24045 or cyc:PCC7424_5004 or coc:Coch_1434

58. Deoxyguanosine:orthophosphate ribosyltransferase, EC 2.4.2.1, 2.4.2.4
   Guanine + deoxyribose-1-phosphate -> Phosphate + Deoxyguanosine  (cytosol)
   Genes: coc:Coch_1936

59. Sulfate Adenylyltransferase, EC 2.7.7.4
   PPi + APS -> ATP + Sulfate  (cytosol)
   Genes: bcee:V568_102001 or gao:A2G06_08380 or gbm:Gbem_1629 or rpa:RPA0753 or brc:BCCGELA001_32535 or fer:FNB15_04195 or coc:Coch_0801 or coc:Coch_1491

60. Adenylylsulfate Kinase, EC 2.7.1.25
   ATP + APS <-> 3-phosphoadenylylsulfate + ADP + H+  (cytosol)
   Genes: bcee:V568_102001 or rpa:RPA0753 or brc:BCCGELA001_32535 or fer:FNB15_04195

61. Adenylokinase, EC 2.7.4.3
   ATP + AMP + H+ <-> 2 ADP  (cytosol)
   Genes: coc:Coch_0490

62. 5-carboxyamino-1-(5-phospho-D-ribosyl)imidazole carboxymutase, EC 5.4.99.18
   5'-Phosphoribosyl-4-carboxy-5-aminoimidazole -> 5-phosphoribosyl-5-carboxyaminoimidazole + H+  (cytosol)
   Genes: coc:Coch_1860

63. 2'-Deoxyinosine-5'-triphosphate pyrophosphohydrolase, EC 3.6.1.-, 3.6.1.19
   dITP + H2O -> dIMP + PPi + 2 H+  (cytosol)
   Genes: coc:Coch_0285 or coc:Coch_0174

64. XTP pyrophosphohydrolase, EC 3.6.1.-, 3.6.1.19, 3.6.1.66
   XTP + H2O -> PPi + 2 H+ + XMP  (cytosol)
   Genes: coc:Coch_0285 or coc:Coch_0174

65. GTP diphosphohydrolase (diphosphate-forming), EC 3.6.1.19, 3.6.1.8
   H2O + GTP -> PPi + 2 H+ + GMP  (cytosol)
   Genes: coc:Coch_0285 or coc:Coch_0174

66. Inosine 5'-triphosphate pyrophosphohydrolase, EC 3.6.1.-, 3.6.1.19, 3.6.1.8
   H2O + ITP -> PPi + 2 H+ + IMP  (cytosol)
   Genes: coc:Coch_0285 or coc:Coch_0174

67. Phosphoribosylaminoimidazole-Succinocarboxamide Synthetase, EC 6.3.2.6
   ATP + L-Aspartate + 5'-Phosphoribosyl-4-carboxy-5-aminoimidazole -> ADP + Phosphate + 2 H+ + SAICAR  (cytosol)
   Genes: coc:Coch_1529

68. Glutamine Ribosylpyrophosphate 5-Phosphate Amidotransferase, EC 2.4.2.14
   H2O + L-Glutamine + PRPP -> PPi + L-Glutamate + H+ + 5-Phosphoribosylamine  (cytosol)
   Genes: coc:Coch_0623

69. Phosphoribosylglycinamide Synthetase, EC 6.3.4.13
   5-Phosphoribosylamine + ATP + Glycine -> GAR + ADP + Phosphate + H+  (cytosol)
   Genes: coc:Coch_0919